Path2Models BMID000000141698: Phenylalanine, tyrosine and tryptophan biosynthesis
Organism: Haemophilus influenzae F3031
29 reactions and 35 genes.
The model assigns no subsystems; reactions are grouped by the KEGG pathway of their KEGG reaction, so a group may be only a fragment of its pathway. Arrows are two-way because the pipeline did not curate directions.

1. L-serine hydro-lyase [adding 1-C-(indol-3-yl)glycerol 3-phosphate; L-tryptophan and glyceraldehyde-3-phosphate-forming] (MNXR5139_i), EC 4.2.1.20
   H2O + D-glyceraldehyde 3-phosphate + L-tryptophan zwitterion <-> L-serine + (1S,2R)-1-C-(indol-3-yl)glycerol 3-phosphate(2-)  (intracellular)
   Genes: HIBPF07740 or HIBPF07750 or MetaCyc_GJN7_690_MONOMER
   KEGG R02722

2. (1S,2R)-1-C-(indol-3-yl)glycerol 3-phosphate D-glyceraldehyde-3-phosphate-lyase (MNXR5141_i), EC 4.1.2.8, 4.2.1.20
   indole + D-glyceraldehyde 3-phosphate <-> (1S,2R)-1-C-(indol-3-yl)glycerol 3-phosphate(2-)  (intracellular)
   Genes: HIBPF07750 or MetaCyc_GJN7_690_MONOMER or MetaCyc_GJN7_691_MONOMER
   KEGG R02340

3. 1-(2-Carboxyphenylamino)-1-deoxy-D-ribulose-5-phosphate carboxy-lyase(cyclizing) (MNXR3091_i), EC 4.1.1.48
   H(+) + 1-(2-carboxylatophenylamino)-1-deoxy-D-ribulose 5-phosphate(3-) <-> CO(2) + H2O + (1S,2R)-1-C-(indol-3-yl)glycerol 3-phosphate(2-)  (intracellular)
   Genes: HIBPF07560 or MetaCyc_GJN7_673_MONOMER
   KEGG R03508

4. prephenate hydro-lyase (decarboxylating; phenylpyruvate-forming) (MNXR4404_i), EC 1.3.1.12, 4.2.1.51, 4.2.1.91
   H(+) + prephenate <-> CO(2) + H2O + keto-phenylpyruvate  (intracellular)
   Genes: HIBPF11300 or MetaCyc_GJN7_1034_MONOMER
   KEGG R01373

5. L-arogenate hydro-lyase (decarboxylating; L-phenylalanine-forming) (MNXR8552_i), EC 4.2.1.51, 4.2.1.91
   H(+) + L-arogenate(1-) <-> CO(2) + H2O + L-phenylalanine  (intracellular)
   Genes: HIBPF11300
   KEGG R00691

6. Prephenate:NAD+ oxidoreductase(decarboxylating) (MNXR4402_i), EC 1.3.1.12, 1.3.1.43, 1.3.1.52
   prephenate + NAD(+) <-> NADH(2-) + CO(2) + 3-(4-hydroxyphenyl)pyruvate  (intracellular)
   Genes: HIBPF06890 or MetaCyc_GJN7_618_MONOMER
   KEGG R01728

7. L-tyrosine:2-oxoglutarate aminotransferase (MNXR32524_i), EC 2.6.1.1, 2.6.1.5, 2.6.1.57, 2.6.1.9
   2-oxoglutarate + L-tyrosine zwitterion <-> 3-(4-hydroxyphenyl)pyruvate + L-glutamate  (intracellular)
   Genes: HIBPF10190 or HIBPF11050 or HIBPF18590 or MetaCyc_GJN7_929_MONOMER
   KEGG R00734

8. Prephenate:NADP+ oxidoreductase(decarboxylating) (MNXR4403_i), EC 1.3.1.13, 1.3.1.43
   CO(2) + 3-(4-hydroxyphenyl)pyruvate + NADPH <-> NADP(+) + prephenate  (intracellular)
   Genes: HIBPF06890 or MetaCyc_GJN7_618_MONOMER
   KEGG R01730

9. Shikimate:NADP+ 3-oxidoreductase (MNXR55917_i), EC 1.1.1.25, 1.1.1.282
   H(+) + NADPH + 3-Dehydroshikimate <-> NADP(+) + shikimate  (intracellular)
   Genes: HIBPF16030 or HIBPF16240 or MetaCyc_GJN7_1482_MONOMER
   KEGG R02413

10. ATP:shikimate 3-phosphotransferase (MNXR4842_i), EC 2.7.1.71
   H(+) + 3-phosphoshikimate + ADP <-> ATP + shikimate  (intracellular)
   Genes: HIBPF20380 or MetaCyc_GJN7_1871_MONOMER
   KEGG R02412

11. Shikimate:pyrroloquinoline-quinone 3-oxidoreductase (MNXR59365_i), EC 1.1.5.8, 1.1.99.25
   3-Dehydroshikimate + pyrroloquinoline quinol(3-) <-> pyrroloquinoline quinone + shikimate  (intracellular)
   Genes: HIBPF16030 or HIBPF16240
   KEGG R02415

12. shikimate:NAD+ 3-oxidoreductase (MNXR56274_i), EC 1.1.1.-, 1.1.1.25, 1.1.1.282
   H(+) + NADH(2-) + 3-Dehydroshikimate <-> shikimate + NAD(+)  (intracellular)
   Genes: HIBPF16030 or HIBPF16240
   KEGG R06847

13. L-phenylalanine:NAD+ oxidoreductase (deaminating) (MNXR7121_i), EC 1.4.1.20, 1.4.1.9
   H2O + NAD(+) + L-phenylalanine <-> H(+) + NADH(2-) + NH4(+) + keto-phenylpyruvate  (intracellular)
   Genes: HIBPF10190 or HIBPF11050 or HIBPF18590
   KEGG R00688

14. chorismate pyruvate-lyase (amino-accepting; anthranilate-forming) (MNXR729_i), EC 4.1.3.27
   H(+) + anthranilate + H2O + pyruvate <-> NH4(+) + chorismate(2-)  (intracellular)
   Genes: HIBPF07520 or HIBPF07530
   KEGG R00985

15. 5-O-(1-Carboxyvinyl)-3-phosphoshikimate phosphate-lyase (chorismate-forming) (MNXR1160_i), EC 4.2.3.5
   chorismate(2-) + phosphate <-> 5-O-(1-carboxylatovinyl)-3-phosphonatoshikimate  (intracellular)
   Genes: HIBPF20270 or MetaCyc_GJN7_1860_MONOMER
   KEGG R01714

16. Phosphoenolpyruvate:3-phosphoshikimate 5-O-(1-carboxyvinyl)-transferase (MNXR4464_i), EC 2.5.1.19
   3-phosphoshikimate + phosphoenolpyruvate <-> 5-O-(1-carboxylatovinyl)-3-phosphonatoshikimate + phosphate  (intracellular)
   Genes: HIBPF09930 or MetaCyc_GJN7_899_MONOMER
   KEGG R03460

17. Chorismate pyruvate-lyase (amino-accepting) (MNXR32743_i), EC 4.1.3.27
   H(+) + anthranilate + pyruvate + L-glutamate <-> chorismate(2-) + L-glutamine zwitterion  (intracellular)
   Genes: HIBPF07520 or HIBPF07530 or MetaCyc_GJN7_669_MONOMER
   KEGG R00986

18. Chorismate pyruvatemutase (MNXR1159_i), EC 5.4.99.5
   chorismate(2-) <-> prephenate  (intracellular)
   Genes: HIBPF06890 or HIBPF11300 or MetaCyc_GJN7_618_MONOMER
   KEGG R01715

19. L-Phenylalanine:oxygen oxidoreductase (deaminating) (MNXR10200_i), EC 1.4.3.2
   H2O + dioxygen + L-phenylalanine <-> NH4(+) + keto-phenylpyruvate + hydrogen peroxide  (intracellular)
   Genes: HIBPF10190 or HIBPF11050 or HIBPF18590
   KEGG R00689

20. L-Tyrosine:oxygen oxidoreductase (deaminating) (MNXR14134_i), EC 1.4.3.2
   H(+) + H2O + dioxygen + L-tyrosine zwitterion <-> H(+) + NH4(+) + 3-(4-hydroxyphenyl)pyruvate + hydrogen peroxide  (intracellular)
   Genes: HIBPF10190 or HIBPF11050 or HIBPF18590
   KEGG R00729

21. L-tyrosine:pyruvate aminotransferase (MNXR18726_i), EC 2.6.1.58
   pyruvate + L-tyrosine zwitterion <-> 3-(4-hydroxyphenyl)pyruvate + L-alanine zwitterion  (intracellular)
   Genes: HIBPF10190 or HIBPF11050 or HIBPF18590
   KEGG R09254

22. L-phenylalanine:pyruvate aminotransferase (MNXR8072_i), EC 2.6.1.58
   pyruvate + L-phenylalanine <-> keto-phenylpyruvate + L-alanine zwitterion  (intracellular)
   Genes: HIBPF10190 or HIBPF11050 or HIBPF18590
   KEGG R00692

23. L-Phenylalanine:2-oxoglutarate aminotransferase (MNXR32168_i), EC 2.6.1.1, 2.6.1.24, 2.6.1.42, 2.6.1.5, 2.6.1.57, 2.6.1.58, 2.6.1.60, 2.6.1.7, 2.6.1.9
   2-oxoglutarate + L-phenylalanine <-> keto-phenylpyruvate + L-glutamate  (intracellular)
   Genes: HIBPF11050 or HIBPF18590 or HIBPF10190 or MetaCyc_GJN7_221_MONOMER
   KEGG R00694

24. L-serine hydro-lyase (adding indole; L-tryptophan-forming) (MNXR5140_i), EC 4.2.1.122, 4.2.1.20
   H2O + L-tryptophan zwitterion <-> indole + L-serine  (intracellular)
   Genes: HIBPF07740 or HIBPF07750 or MetaCyc_GJN7_690_MONOMER
   KEGG R00674

25. Phosphoenolpyruvate:D-erythrose-4-phosphate C-(1-carboxyvinyl)transferase (phosphate hydrolysing, 2-carboxy-2-oxoethyl-forming) (MNXR1486_i), EC 2.5.1.54, 4.1.2.15
   H2O + D-erythrose 4-phosphate(2-) + phosphoenolpyruvate <-> 7-phospho-2-dehydro-3-deoxy-D-arabino-heptonate + phosphate  (intracellular)
   Genes: HIBPF08910 or MetaCyc_GJN7_799_MONOMER
   KEGG R01826

26. 2-Dehydro-3-deoxy-D-arabino-heptonate 7-phosphate phosphate-lyase (cyclyzing) (MNXR1594_i), EC 4.2.3.4, 4.6.1.3
   (-)-3-dehydroquinate + phosphate <-> 7-phospho-2-dehydro-3-deoxy-D-arabino-heptonate  (intracellular)
   Genes: HIBPF20390 or MetaCyc_GJN7_1872_MONOMER
   KEGG R03083

27. N-(5-Phospho-D-ribosyl)anthranilate:pyrophosphate phosphoribosyl-transferase (MNXR55047_i), EC 2.4.2.18
   anthranilate + 5-phosphoribosyl diphosphate <-> diphosphate(3-) + N-(5-phosphonato-beta-D-ribosyl)anthranilate  (intracellular)
   Genes: HIBPF07550 or MetaCyc_GJN7_672_MONOMER
   KEGG R01073

28. N-(5-Phospho-beta-D-ribosyl)anthranilate ketol-isomerase (MNXR4422_i), EC 5.3.1.24
   N-(5-phosphonato-beta-D-ribosyl)anthranilate <-> 1-(2-carboxylatophenylamino)-1-deoxy-D-ribulose 5-phosphate(3-)  (intracellular)
   Genes: HIBPF07560 or MetaCyc_GJN7_673_MONOMER
   KEGG R03509

29. 3-Dehydroquinate hydro-lyase (MNXR55233_i), EC 4.2.1.10
   H2O + 3-Dehydroshikimate <-> (-)-3-dehydroquinate  (intracellular)
   Genes: HIBPF12780 or MetaCyc_GJN7_1168_MONOMER
   KEGG R03084